# Cardiolipin Biosynthesis CL(16:1(9Z)/20:5(5Z,8Z,11Z,14Z,17Z)/22:5(4Z,7Z,10Z,13Z,16Z)/16:0) (SMP0285628)

Organism: Mus musculus
Category: Metabolite Pathway / Metabolic

## Reactions among these elements
1. Dihydroxyacetone phosphate + NADH => Glycerol 3-phosphate + NAD; enzyme: Glycerol-3-phosphate dehydrogenase [NAD(+)], cytoplasmic (Gpd1)
2. CDP-DG(16:1(9Z)/20:5(5Z,8Z,11Z,14Z,17Z)) + Glycerol 3-phosphate => PGP(16:1(9Z)/20:5(5Z,8Z,11Z,14Z,17Z)) + Cytidine monophosphate; enzyme: CDP-diacylglycerol--glycerol-3-phosphate 3-phosphatidyltransferase, mitochondrial
3. LysoPA(16:1(9Z)/0:0) + Eicosapentaenoyl-CoA => Coenzyme A + PA(16:1(9Z)/20:5(5Z,8Z,11Z,14Z,17Z)); enzyme: 1-Acyl-sn-glycerol-3-phosphate acyltransferase epsilon

## Proteins
Glycerol-3-phosphate dehydrogenase [NAD(+)], cytoplasmic (Gpd1, P13707); Glycerol-3-phosphate dehydrogenase [NAD(+)], cytoplasmic (Gpd1, Q5DTS5); 1-Acyl-sn-glycerol-3-phosphate acyltransferase epsilon (Agpat5, Q9D1E8); 1-acyl-sn-glycerol-3-phosphate acyltransferase epsilon (Agpat5, Q8CGN6); Phosphatidate cytidylyltransferase 2 (Cds2, Q99L43); Phosphatidate cytidylyltransferase 2 (Cds2, Q6NSU1); CDP-diacylglycerol--glycerol-3-phosphate 3-phosphatidyltransferase, mitochondrial (Pgs1, Q8BHF7); CDP-diacylglycerol--glycerol-3-phosphate 3-phosphatidyltransferase, mitochondrial (Pgs1, Q8R4R7); Phosphatidylglycerophosphatase and protein-tyrosine phosphatase 1 (Ptpmt1, Q66GT5); Phosphatidylglycerophosphatase and protein-tyrosine phosphatase 1 (Ptpmt1, Q9D622); Glycerol-3-phosphate acyltransferase; Cardiolipin synthase

## Genes in the diagram
Gpam, Crls1

## Metabolites
CDP-DG(16:1(9Z)/20:5(5Z,8Z,11Z,14Z,17Z)); CDP-DG(22:5(4Z,7Z,10Z,13Z,16Z)/16:0); Coenzyme A; Cytidine monophosphate; Cytidine triphosphate; Dihydroxyacetone phosphate; Eicosapentaenoyl-CoA; Glycerol 3-phosphate; Hydrogen Ion; LysoPA(16:1(9Z)/0:0); NAD; NADH; PA(16:1(9Z)/20:5(5Z,8Z,11Z,14Z,17Z)); PG(16:0/16:0); PGP(16:1(9Z)/20:5(5Z,8Z,11Z,14Z,17Z)); Phosphate; Pyrophosphate; Water

## Summary
Cardiolipin (CL) is an important component of the inner mitochondrial membrane where it constitutes about 20% of the total lipid composition. It is essential for the optimal function of numerous enzymes that are involved in mitochondrial energy metabolism (Wikipedia). Cardiolipin biosynthesis occurs mainly in the mitochondria, but there also exists an alternative synthesis route for CDP-diacylglycerol that takes place in the endoplasmic reticulum. This second route may supplement this pathway. All membrane-localized enzymes are coloured dark green in the image. First, dihydroxyacetone phosphate (or glycerone phosphate) from glycolysis is used by the cytosolic enzyme glycerol-3-phosphate dehydrogenase [NAD(+)] to synthesize sn-glycerol 3-phosphate. Second, the mitochondrial outer membrane enzyme glycerol-3-phosphate acyltransferase esterifies an acyl-group to the sn-1 position of sn-glycerol 3-phosphate to form 1-acyl-sn-glycerol 3-phosphate (lysophosphatidic acid or LPA). Third, the enzyme 1-acyl-sn-glycerol-3-phosphate acyltransferase converts LPA into phosphatidic acid (PA or 1,2-diacyl-sn-glycerol 3-phosphate) by esterifying an acyl-group to the sn-2 position of the glycerol backbone. PA is then transferred to the inner mitochondrial membrane to continue cardiolipin synthesis. Fourth, magnesium-dependent phosphatidate cytidylyltransferase catalyzes the conversion of PA into CDP-diacylglycerol. Fifth, CDP-diacylglycerol--glycerol-3-phosphate 3-phosphatidyltransferase synthesizes phosphatidylglycerophosphate (PGP). Sixth, phosphatidylglycerophosphatase and protein-tyrosine phosphatase dephosphorylates PGP to form phosphatidylglycerol (PG). Last, cardiolipin synthase catalyzes the synthesis of cardiolipin by transferring a phosphatidyl group from a second CDP-diacylglycerol to PG. It requires a divalent metal cation cofactor.

## References
PMID 3027100, PMID 3755721, PMID 3015943, PMID 1721057, PMID 16682971, PMID 16141072